One subsystem of Path2Models BMID000000142413, a genome-scale metabolic model of Corynebacterium pseudotuberculosis CIP 52.97: 2 reactions and 2 genes.
The model assigns no subsystems; reactions are grouped by the KEGG pathway of their KEGG reaction, so a group may be only a fragment of its pathway. Arrows are two-way because the pipeline did not curate directions.

1. dTDPglucose 4,6-hydro-lyase, EC 4.2.1.46
   H2O + dTDP-4-dehydro-6-deoxy-alpha-D-glucose ⇌ dTDP-alpha-D-glucose  (intracellular)
   Genes: CpCIP5297_0241

2. dTTP:alpha-D-glucose-1-phosphate thymidylyltransferase, EC 2.7.7.24, 2.7.7.33
   H(+) + diphosphate(3-) + dTDP-alpha-D-glucose ⇌ H(+) + dTTP(3-) + alpha-D-glucose 1-phosphate(2-)  (intracellular)
   Genes: CpCIP5297_0239

Genes: CpCIP5297_0241, CpCIP5297_0239

Subsystem: Polyketide sugar unit biosynthesis